Path2Models BMID000000140965: Biosynthesis of type II polyketide products
Organism: Verrucosispora maris (strain AB-18-032)
4 reactions and 5 genes.
The model assigns no subsystems; reactions are grouped by the KEGG pathway of their KEGG reaction, so a group may be only a fragment of its pathway. Arrows are two-way because the pipeline did not curate directions.

1. FMNH2:NAD+ oxidoreductase (MNXR55427_i), EC 1.5.1.-, 1.5.1.29, 1.5.1.39, 1.5.1.41, 1.5.1.42
   2 H(+) + NADH(2-) + flavin mononucleotide ⇌ FMNH2 + NAD(+)  (intracellular)
   Genes: VAB18032_06970 or VAB18032_15280 or VAB18032_16375 or MetaCyc_GI1P_1463_MONOMER or MetaCyc_GI1P_1897_MONOMER
   KEGG R05705

2. R06696 (MNXR60232_i)
   H2O + Dihydrokalafungin ⇌ dioxygen + 5-Deoxodihydrokalafungin  (intracellular)
   KEGG R06696

3. R09308 (MNXR18772_i), EC 4.2.1.-
   H2O + (S)-DNPA ⇌ 2-((1R,3S),-1',9'-dihydroxy-1'-methyl-10'-oxo-3',4',5',10'-tetrahydro-1H-benzo[g]isochromen-3'-yl)acetate  (intracellular)
   KEGG R09308

4. R09307 (MNXR18771_i)
   (S)-4-(3'-acetyl-5'-hydroxy-4'-oxo-1',4'-dihydronapthalen-2'-yl)-3-hydroxybutanoate ⇌ 2-((1R,3S),-1',9'-dihydroxy-1'-methyl-10'-oxo-3',4',5',10'-tetrahydro-1H-benzo[g]isochromen-3'-yl)acetate  (intracellular)
   KEGG R09307

Genes: VAB18032_06970, VAB18032_15280, VAB18032_16375, MetaCyc_GI1P_1463_MONOMER, MetaCyc_GI1P_1897_MONOMER